One subsystem of AGORA2 Escherichia coli DEC11E, a genome-scale metabolic model of Escherichia coli DEC11E, version 2.01: 8 reactions and 11 genes.

1. 2-Dehydro-3-deoxy-L-arabinonate hydro-lyase, EC 4.2.1.43
   2-Dehydro-3-deoxy-L-pentonate → 2,5-Dioxopentanoate + H2O  (cytosol)
   Genes: WP_000360027.1 or BD12_RS12750 or WP_000048190.1 or BD12_RS12680

2. L-ascorbate 6-phosphate lactonase, EC 3.1.1.-
   L-ascorbate-6-phosphate + H2O → 3-keto-L-gulonate-6-phosphate + H+  (cytosol)
   Genes: BD12_RS01765

3. galactarate dehydratase, EC 4.2.1.42
   D-Galactarate → 5-Dehydro-4-deoxy-D-glucarate + H2O  (cytosol)
   Genes: BD12_RS07050

4. 5-dehydro-4-deoxyglucarate aldolase, EC 4.1.2.20
   5-Dehydro-4-deoxy-D-glucarate → 2-Hydroxy-3-oxopropanoate + Pyruvate  (cytosol)
   Genes: BD12_RS07065

5. 2-dehydro-3-deoxyglucarate aldolase (EC 4.1.2.20)
   2-Hydroxy-3-oxopropanoate + Pyruvate ⇌ 2-Dehydro-3-deoxy-D-glucarate  (cytosol)
   Genes: BD12_RS07065

6. glucarate dehydratase, EC 4.2.1.40
   D-glucarate(2-) → 5-Dehydro-4-deoxy-D-glucarate + H2O  (cytosol)
   Genes: BD12_RS09055 or WP_000211770.1 or WP_000098237.1

7. D-glucarate hydro-lyase, EC 4.2.1.40
   D-glucarate(2-) → 2-Dehydro-3-deoxy-D-glucarate + H2O  (cytosol)
   Genes: WP_000098237.1 or WP_000211770.1 or BD12_RS09055

8. L-Gulono-1,4-lactone lactonohydrolase
   L-gulono-1,4-lactone + H2O ⇌ L-gulonate + H+  (cytosol)
   Genes: WP_000635545.1

Subsystem: Ascorbate and aldarate metabolism